# Biosynthesis of secondary metabolites - Arthrobacter sp. QXT-31 (part 2 of 3)
KEGG pathway arq01110
Organism: Arthrobacter sp. QXT-31 (Prokaryotes > Bacteria > Actinomycetota > Arthrobacter)
Derived from the reference map by orthology, which does not show that the pathway is active here.

Tryptophan biosynthesis, chorismate => tryptophan (module M00023, partly present)
(5) Indoleglycerol phosphate <=> L-Tryptophan. L-Serine + Indoleglycerol phosphate <=> L-Tryptophan + D-Glyceraldehyde 3-phosphate + H2O (R02722, EC 4.2.1.20). Catalysed by tryptophan synthase alpha chain: BWQ92_01475; tryptophan synthase beta chain: BWQ92_01480.

Glyoxylate cycle (module M00012, partly present)
(1) Acetyl-CoA + Oxaloacetate <=> Citrate. Citrate + CoA <=> Acetyl-CoA + H2O + Oxaloacetate (R00351, EC 2.3.3.1, 2.3.3.5). Catalysed by citrate synthase: BWQ92_17340; 2-methylcitrate synthase: BWQ92_00090, BWQ92_02395.
(2) Citrate <=> cis-Aconitate. Citrate <=> cis-Aconitate + H2O (R01325, EC 4.2.1.3). Catalysed by aconitate hydratase A / 2-methylisocitrate dehydratase: acnA (BWQ92_01740), BWQ92_06570.
(3) cis-Aconitate <=> Isocitrate. Isocitrate <=> cis-Aconitate + H2O (R01900, EC 4.2.1.3). Catalysed by aconitate hydratase A / 2-methylisocitrate dehydratase: acnA, BWQ92_06570.
(4) Isocitrate <=> Glyoxylate. Isocitrate <=> Succinate + Glyoxylate (R00479, EC 4.1.3.1). Catalysed by isocitrate/methylisocitrate lyase: BWQ92_07305.
(5) Acetyl-CoA + Glyoxylate <=> (S)-Malate. (S)-Malate + CoA <=> Acetyl-CoA + H2O + Glyoxylate (R00472, EC 2.3.3.9). Catalysed by malate synthase: BWQ92_07310, BWQ92_13865.
(6) (S)-Malate <=> Oxaloacetate. Reaction R00342. No gene is listed for this step.

Trehalose biosynthesis, D-glucose-1P => trehalose (module M00565, partly present)
(1) D-Glucose 1-phosphate <=> ADP-glucose. ATP + D-Glucose 1-phosphate <=> Diphosphate + ADP-glucose (R00948, EC 2.7.7.27). Catalysed by glucose-1-phosphate adenylyltransferase: BWQ92_21250.
(2) ADP-glucose <=> Amylose. Reaction R02421. No gene is listed for this step.
(3) Amylose <=> Starch (R02110, EC 2.4.1.18). Catalysed by 1,4-alpha-glucan branching enzyme: BWQ92_06690.
(4) Starch <=> Maltodextrin. Starch + n H2O <=> (n+1) Maltodextrin (R11261, EC 3.2.1.68). Catalysed by isoamylase: BWQ92_15660, BWQ92_16830.
(5) Maltodextrin <=> 1-alpha-D-[(1->4)-alpha-D-Glucosyl](n-1)-alpha-D-glucopyranoside (R01824, EC 5.4.99.15). Catalysed by (1->4)-alpha-D-glucan 1-alpha-D-glucosylmutase: BWQ92_16835.
(6) 1-alpha-D-[(1->4)-alpha-D-Glucosyl](n-1)-alpha-D-glucopyranoside <=> alpha,alpha-Trehalose. 1-alpha-D-[(1->4)-alpha-D-Glucosyl](n-1)-alpha-D-glucopyranoside + H2O <=> alpha,alpha-Trehalose + Maltodextrin (R11256, EC 3.2.1.141). Catalysed by maltooligosyltrehalose trehalohydrolase: BWQ92_16840.

Ornithine-ammonia cycle (module M00978, partly present)
(1) Ammonia <=> L-Glutamine. ATP + L-Glutamate + Ammonia <=> ADP + Orthophosphate + L-Glutamine (R00253, EC 6.3.1.2). Catalysed by glutamine synthetase: BWQ92_01980, BWQ92_02030, BWQ92_09560, BWQ92_22305.
(2) L-Glutamine <=> Carbamoyl phosphate. 2 ATP + L-Glutamine + HCO3- + H2O <=> 2 ADP + Orthophosphate + L-Glutamate + Carbamoyl phosphate (R00575, EC 6.3.5.5). Catalysed by carbamoyl-phosphate synthase large subunit: carB (BWQ92_20555); carbamoyl-phosphate synthase small subunit: BWQ92_20550.
(3) Carbamoyl phosphate <=> L-Citrulline. Carbamoyl phosphate + L-Ornithine <=> Orthophosphate + L-Citrulline (R01398, EC 2.1.3.3). Catalysed by ornithine carbamoyltransferase: BWQ92_02525.
(4) L-Citrulline <=> N-(L-Arginino)succinate. ATP + L-Citrulline + L-Aspartate <=> AMP + Diphosphate + N-(L-Arginino)succinate (R01954, EC 6.3.4.5). Catalysed by argininosuccinate synthase: BWQ92_02515.
(5) N-(L-Arginino)succinate <=> L-Arginine. N-(L-Arginino)succinate <=> Fumarate + L-Arginine (R01086, EC 4.3.2.1). Catalysed by argininosuccinate lyase: BWQ92_02510.
(6) L-Arginine <=> CO2 + Ammonia. Reaction R13308. No gene is listed for this step.

Pantothenate biosynthesis, valine/L-aspartate => pantothenate (module M00119, partly present)
(1) L-Valine <=> 3-Methyl-2-oxobutanoic acid. Reaction R01214 (BWQ92_18900), as in step 5 of module M00019.
(2) 3-Methyl-2-oxobutanoic acid <=> 2-Dehydropantoate. 5,10-Methylenetetrahydrofolate + 3-Methyl-2-oxobutanoic acid + H2O <=> Tetrahydrofolate + 2-Dehydropantoate (R01226, EC 2.1.2.11). Catalysed by 3-methyl-2-oxobutanoate hydroxymethyltransferase: BWQ92_02035.
(3) 2-Dehydropantoate <=> (R)-Pantoate. Reaction R02472. No gene is listed for this step.
(4) New starting compound: L-Aspartate <=> beta-Alanine. L-Aspartate <=> beta-Alanine + CO2 (R00489, EC 4.1.1.11). Catalysed by aspartate 1-decarboxylase: BWQ92_11645.
(5) (R)-Pantoate + beta-Alanine <=> Pantothenate. ATP + (R)-Pantoate + beta-Alanine <=> AMP + Diphosphate + Pantothenate (R02473, EC 6.3.2.1). Catalysed by pantoate--beta-alanine ligase: BWQ92_08795.

Phenylalanine biosynthesis, chorismate => phenylpyruvate => phenylalanine (module M00024, partly present)
(1) Chorismate <=> Prephenate (R01715, EC 5.4.99.5). Catalysed by chorismate mutase: BWQ92_17790.
(2) Prephenate <=> Phenylpyruvate. Prephenate <=> Phenylpyruvate + H2O + CO2 (R01373, EC 4.2.1.51). Catalysed by prephenate dehydratase: BWQ92_08895, BWQ92_12000.
(3) Phenylpyruvate <=> L-Phenylalanine. L-Phenylalanine + 2-Oxoglutarate <=> Phenylpyruvate + L-Glutamate (R00694, EC 2.6.1.1, 2.6.1.9). Catalysed by aspartate aminotransferase: BWQ92_02875, BWQ92_13270, BWQ92_16410; histidinol-phosphate aminotransferase: BWQ92_02660, BWQ92_11020, BWQ92_12970; aspartate aminotransferase: BWQ92_15705.

Further reactions
* OPC8-CoA <=> trans-2-Enoyl-OPC8-CoA. OPC8-CoA + FAD <=> trans-2-Enoyl-OPC8-CoA + FADH2 (R07888, EC 1.3.3.6). Catalysed by acyl-CoA oxidase: BWQ92_21240.
* OPC6-CoA <=> trans-2-Enoyl-OPC6-CoA. OPC6-CoA + FAD <=> trans-2-Enoyl-OPC6-CoA + FADH2 (R07892, EC 1.3.3.6). Catalysed by acyl-CoA oxidase: BWQ92_21240.
* OPC4-CoA <=> trans-2-Enoyl-OPC4-CoA. OPC4-CoA + FAD <=> trans-2-Enoyl-OPC4-CoA + FADH2 (R07896, EC 1.3.3.6). Catalysed by acyl-CoA oxidase: BWQ92_21240.
* Acetyl-CoA <=> Acetoacetyl-CoA. 2 Acetyl-CoA <=> CoA + Acetoacetyl-CoA (R00238, EC 2.3.1.9). Catalysed by acetyl-CoA C-acetyltransferase: BWQ92_04000, BWQ92_16465, BWQ92_21230, BWQ92_21735.
* 2-Phosphoglycolate <=> Glycolate. 2-Phosphoglycolate + H2O <=> Glycolate + Orthophosphate (R01334, EC 3.1.3.18). Catalysed by phosphoglycolate phosphatase: BWQ92_21885.
* Glycolate + Oxygen <=> Glyoxylate + Hydrogen peroxide (R00475, EC 1.1.3.15). Catalysed by glycolate dehydrogenase FAD-linked subunit: BWQ92_06290, BWQ92_06665.
* Hydrogen peroxide <=> Oxygen. 2 Hydrogen peroxide <=> Oxygen + 2 H2O (R00009, EC 1.11.1.6). Catalysed by catalase: BWQ92_04300.
* Glyoxylate + L-Glutamate <=> 2-Oxoglutarate + Glycine. Glycine + 2-Oxoglutarate <=> Glyoxylate + L-Glutamate (R00372, EC 2.6.1.-). Catalysed by 2-aminoadipate transaminase: BWQ92_11055.
* Glycine <=> L-Serine. 5,10-Methylenetetrahydrofolate + Glycine + H2O <=> Tetrahydrofolate + L-Serine (R00945, EC 2.1.2.1). Catalysed by glycine hydroxymethyltransferase: BWQ92_04200, BWQ92_06160, BWQ92_12755.
* Hydroxypyruvate <=> D-Glycerate. D-Glycerate + NAD+ <=> Hydroxypyruvate + NADH + H+ (R01388, EC 1.1.1.26). Catalysed by glyoxylate reductase: BWQ92_22475.
* Glycine <=> Ammonia. Glycine + Tetrahydrofolate + NAD+ <=> 5,10-Methylenetetrahydrofolate + Ammonia + CO2 + NADH + H+ (R01221, EC 1.4.1.27). Catalysed by glycine cleavage system P protein (glycine dehydrogenase): BWQ92_06175, BWQ92_09260; dihydrolipoyl dehydrogenase: BWQ92_00945, BWQ92_01920; glycine cleavage system T protein (aminomethyltransferase): BWQ92_06170, BWQ92_09265; glycine cleavage system H protein: BWQ92_02305, BWQ92_06165, BWQ92_09270.
* 2-Methoxy-6-all-trans-polyprenyl-1,4-benzoquinol <=> 5-Methoxy-2-methyl-3-(all-trans-polyprenyl)benzene-1,4-diol. S-Adenosyl-L-methionine + 2-Methoxy-6-all-trans-polyprenyl-1,4-benzoquinol <=> S-Adenosyl-L-homocysteine + 5-Methoxy-2-methyl-3-(all-trans-polyprenyl)benzene-1,4-diol (R09737, EC 2.1.1.201). Catalysed by demethylmenaquinone methyltransferase / 2-methoxy-6-polyprenyl-1,4-benzoquinol methylase: BWQ92_15795.
* D-Fructose 6-phosphate <=> D-Mannose 6-phosphate. D-Mannose 6-phosphate <=> D-Fructose 6-phosphate (R00772, EC 5.3.1.8). Catalysed by mannose-6-phosphate isomerase: BWQ92_03855.
* D-Mannose 6-phosphate <=> D-Mannose 1-phosphate (R01818, EC 5.4.2.8). Catalysed by phosphomannomutase: BWQ92_03580, BWQ92_06940.
* D-Mannose 1-phosphate <=> GDP-mannose. GTP + D-Mannose 1-phosphate <=> Diphosphate + GDP-mannose (R00885, EC 2.7.7.13). Catalysed by mannose-1-phosphate guanylyltransferase: BWQ92_04110.
* L-Galactose <=> L-Galactono-1,4-lactone. L-Galactose + NAD+ <=> L-Galactono-1,4-lactone + NADH + H+ (R07675, EC 1.1.1.122). Catalysed by D-threo-aldose 1-dehydrogenase: BWQ92_22675.
* Anthraniloyl-CoA <=> 2-Methylquinolin-4-ol. Anthraniloyl-CoA + 2 Malonyl-CoA <=> 2-Methylquinolin-4-ol + 3 CO2 + 3 CoA (R12049, EC 2.3.1.-). Catalysed by acyl carrier protein: BWQ92_19555.
* Indoleglycerol phosphate <=> Indole. Indoleglycerol phosphate <=> Indole + D-Glyceraldehyde 3-phosphate (R02340, EC 4.2.1.20). Catalysed by tryptophan synthase alpha chain: BWQ92_01475; tryptophan synthase beta chain: BWQ92_01480.
* L-Methionine <=> S-Adenosyl-L-methionine. Orthophosphate + Diphosphate + S-Adenosyl-L-methionine <=> ATP + L-Methionine + H2O (R00177, EC 2.5.1.6). Catalysed by S-adenosylmethionine synthetase: BWQ92_20585.
* O-Phospho-L-serine <=> N-[(2S)-2-Amino-2-carboxyethyl]-L-glutamate. O-Phospho-L-serine + L-Glutamate <=> N-[(2S)-2-Amino-2-carboxyethyl]-L-glutamate + Orthophosphate (R11705, EC 2.5.1.140). Catalysed by N-(2-amino-2-carboxyethyl)-L-glutamate synthase: BWQ92_21950.
* (S)-beta-Tyrosyl-[pcp] <=> (S)-3-Chloro-beta-tyrosyl-[pcp]. (S)-beta-Tyrosyl-[pcp] + FADH2 + Cl- + Oxygen + H+ <=> (S)-3-Chloro-beta-tyrosyl-[pcp] + FAD + 2 H2O (R11368, EC 1.14.19.-). Catalysed by flavin reductase: BWQ92_18665.
* (R)-2-Aza-beta-tyrosyl-[pcp] <=> (R)-2-Aza-3-chloro-beta-tyrosyl-[pcp]. (R)-2-Aza-beta-tyrosyl-[pcp] + FADH2 + Cl- + Oxygen + H+ <=> (R)-2-Aza-3-chloro-beta-tyrosyl-[pcp] + FAD + 2 H2O (R11393, EC 1.14.19.-). Catalysed by flavin reductase: BWQ92_18665.
* L-Arogenate <=> L-Phenylalanine. L-Arogenate <=> L-Phenylalanine + H2O + CO2 (R00691, EC 4.2.1.51). Catalysed by prephenate dehydratase: BWQ92_08895, BWQ92_12000.
* 3-Dehydroshikimate <=> 3,4-Dihydroxybenzoate. 3-Dehydroshikimate <=> 3,4-Dihydroxybenzoate + H2O (R01627, EC 4.2.1.118). Catalysed by 3-dehydroshikimate dehydratase: BWQ92_10775.
* Cadaverine => N-Hydroxycadaverine. Cadaverine + FADH2 + Oxygen <=> N-Hydroxycadaverine + FAD + H2O (R13598, EC 1.14.13.-). Catalysed by putrescine/cadaverine/1,3-diaminopropane N-hydroxylase: BWQ92_08315.
* trans,trans-Farnesyl diphosphate <=> di-trans,poly-cis-Undecaprenyl diphosphate. trans,trans-Farnesyl diphosphate + 8 Isopentenyl diphosphate <=> di-trans,poly-cis-Undecaprenyl diphosphate + 8 Diphosphate (R06447, EC 2.5.1.31). Catalysed by undecaprenyl diphosphate synthase: BWQ92_20765.
* Acyl-carrier protein + Malonyl-CoA <=> Malonyl-[acyl-carrier protein]. Malonyl-CoA + Acyl-carrier protein <=> CoA + Malonyl-[acyl-carrier protein] (R01626, EC 2.3.1.39). Catalysed by [acyl-carrier-protein] S-malonyltransferase: BWQ92_19565.
* Acetyl-CoA <=> Malonyl-CoA. ATP + Acetyl-CoA + HCO3- <=> ADP + Orthophosphate + Malonyl-CoA (R00742, EC 6.4.1.2). Catalysed by acetyl-CoA/propionyl-CoA/long-chain acyl-CoA carboxylase, biotin carboxylase, biotin carboxyl carrier protein: BWQ92_03525, BWQ92_13520.
* Acetate <=> Acetyl-CoA. ATP + Acetate + CoA <=> AMP + Diphosphate + Acetyl-CoA (R00235, EC 6.2.1.1). Catalysed by acetyl-CoA synthetase: BWQ92_07605, BWQ92_07755, BWQ92_14115.
* cis-beta-D-Glucosyl-2-hydroxycinnamate <=> cis-2-Hydroxycinnamate. cis-beta-D-Glucosyl-2-hydroxycinnamate + H2O <=> cis-2-Hydroxycinnamate + D-Glucose (R04998, EC 3.2.1.21). Catalysed by beta-glucosidase: BWQ92_13795, BWQ92_16500.
* Acetaldehyde <=> Acetate. Acetaldehyde + NADP+ + H2O <=> Acetate + NADPH + H+ (R00711, EC 1.2.1.-). Catalysed by aldehyde dehydrogenase: BWQ92_15980.
* Malonyl-CoA <=> Dodecanoyl-[acyl-carrier protein]. Malonyl-CoA + Acetyl-CoA <=> Dodecanoyl-[acyl-carrier protein] (R11671). Catalysed by 3-oxoacyl-[acyl-carrier protein] reductase: BWQ92_09680, BWQ92_16130, BWQ92_16140, BWQ92_21225, BWQ92_21385; [acyl-carrier-protein] S-malonyltransferase: BWQ92_19565.
* L-Aspartate <=> Oxaloacetate. L-Aspartate + 2-Oxoglutarate <=> Oxaloacetate + L-Glutamate (R00355, EC 2.6.1.1). Catalysed by aspartate aminotransferase: BWQ92_02875, BWQ92_13270, BWQ92_16410; aspartate aminotransferase: BWQ92_15705.
* Phosphoenolpyruvate + Glycerone <=> Pyruvate + Glycerone phosphate (R01012, EC 2.7.1.121). Catalysed by phosphoenolpyruvate---glycerone phosphotransferase subunit DhaK: BWQ92_08745.
* Pyruvate <=> Phosphoenolpyruvate. ATP + Pyruvate <=> ADP + Phosphoenolpyruvate (R00200, EC 2.7.1.40). Catalysed by pyruvate kinase: BWQ92_01455.
* Pyruvate <=> Acetyl-CoA. Pyruvate + CoA + NAD+ <=> Acetyl-CoA + CO2 + NADH + H+ (R00209, EC 1.2.1.104). Catalysed by pyruvate dehydrogenase E1 component: BWQ92_19575; dihydrolipoyl dehydrogenase: BWQ92_00945, BWQ92_01920; pyruvate dehydrogenase E2 component (dihydrolipoyllysine-residue acetyltransferase): BWQ92_01925.
* Oxaloacetate <=> Phosphoenolpyruvate. GTP + Oxaloacetate <=> GDP + Phosphoenolpyruvate + CO2 (R00431, EC 4.1.1.32). Catalysed by phosphoenolpyruvate carboxykinase (GTP): BWQ92_06960.
* Oxaloacetate <=> Phosphoenolpyruvate. ITP + Oxaloacetate <=> IDP + Phosphoenolpyruvate + CO2 (R00726, EC 4.1.1.32). Catalysed by phosphoenolpyruvate carboxykinase (GTP): BWQ92_06960.
* Sinapyl alcohol <=> Syringyl lignin (R03919, EC 1.11.1.21). Catalysed by catalase-peroxidase: BWQ92_01840.
* Dopamine <=> 3,4-Dihydroxyphenylacetaldehyde. Dopamine + H2O + Oxygen <=> 3,4-Dihydroxyphenylacetaldehyde + Ammonia + Hydrogen peroxide (R04300, EC 1.4.3.21). Catalysed by primary-amine oxidase: BWQ92_06390, BWQ92_08605.
* L-Tyrosine <=> 3-(4-Hydroxyphenyl)pyruvate. L-Tyrosine + 2-Oxoglutarate <=> 3-(4-Hydroxyphenyl)pyruvate + L-Glutamate (R00734, EC 2.6.1.1, 2.6.1.9). Catalysed by aspartate aminotransferase: BWQ92_02875, BWQ92_13270, BWQ92_16410; histidinol-phosphate aminotransferase: BWQ92_02660, BWQ92_11020, BWQ92_12970; aspartate aminotransferase: BWQ92_15705.
* Coniferyl alcohol <=> Guaiacyl lignin (R02596, EC 1.11.1.21). Catalysed by catalase-peroxidase: BWQ92_01840.
* 4-Coumaryl alcohol <=> p-Hydroxyphenyl lignin (R04007, EC 1.11.1.21). Catalysed by catalase-peroxidase: BWQ92_01840.
* Isopentenyl diphosphate + Geranyl diphosphate <=> 2-cis,6-trans-Farnesyl diphosphate. Geranyl diphosphate + Isopentenyl diphosphate <=> 2-cis,6-trans-Farnesyl diphosphate + Diphosphate (R08528, EC 2.5.1.68). Catalysed by short-chain Z-isoprenyl diphosphate synthase: BWQ92_03930.
* Dimethylallyl diphosphate <=> tRNA containing 6-isopentenyladenosine. Dimethylallyl diphosphate + tRNA adenine <=> Diphosphate + tRNA containing 6-isopentenyladenosine (R01122, EC 2.5.1.75). Catalysed by tRNA dimethylallyltransferase: BWQ92_02700.
* Dimethylallyl diphosphate <=> 1-Hydroxy-2-methyl-2-butenyl 4-diphosphate. Dimethylallyl diphosphate + 2 Oxidized ferredoxin + H2O <=> 1-Hydroxy-2-methyl-2-butenyl 4-diphosphate + 2 Reduced ferredoxin + 2 H+ (R08210, EC 1.17.7.4). Catalysed by 4-hydroxy-3-methylbut-2-en-1-yl diphosphate reductase: BWQ92_17215.
* Menaquinone <=> Menaquinol. Menaquinone + H+ + NADH <=> Menaquinol + NAD+ (R02964, EC 1.6.5.2). Catalysed by NAD(P)H dehydrogenase (quinone): BWQ92_15135; NAD(P)H dehydrogenase (quinone): BWQ92_11140.
* Isochorismate <=> Salicylate. Isochorismate <=> Salicylate + Pyruvate (R06602, EC 4.2.99.21). Catalysed by isochorismate pyruvate lyase: BWQ92_20265.
* Phylloquinol <=> Phylloquinone. Phylloquinone + NADH + H+ <=> Phylloquinol + NAD+ (R03816, EC 1.6.5.2). Catalysed by NAD(P)H dehydrogenase (quinone): BWQ92_15135; NAD(P)H dehydrogenase (quinone): BWQ92_11140.
* L-Valine <=> 3-Methyl-2-oxobutanoic acid. L-Valine + Pyruvate <=> 3-Methyl-2-oxobutanoic acid + L-Alanine (R01215, EC 2.6.1.66). Catalysed by alanine-synthesizing transaminase: BWQ92_13570, BWQ92_17190.
* 2-Oxoglutarate <=> Succinyl-CoA. 2-Oxoglutarate + CoA + NAD+ <=> Succinyl-CoA + CO2 + NADH + H+ (R08549, EC 1.2.1.105). Catalysed by dihydrolipoyl dehydrogenase: BWQ92_00945, BWQ92_01920; multifunctional 2-oxoglutarate metabolism enzyme: kgd (BWQ92_18295).
* L-Glutamate <=> 2-Oxoglutarate. 2 L-Glutamate + NADP+ <=> L-Glutamine + 2-Oxoglutarate + NADPH + H+ (R00114, EC 1.4.1.13). Catalysed by glutamate synthase (NADPH) large chain: BWQ92_01465; glutamate synthase (NADPH) small chain: gltD (BWQ92_01460).
* L-Glutamate <=> L-Glutamyl 5-phosphate. ATP + L-Glutamate <=> ADP + L-Glutamyl 5-phosphate (R00239, EC 2.7.2.11). Catalysed by glutamate 5-kinase: BWQ92_19940.
* L-Glutamate <=> N-Acetyl-L-glutamate. Acetyl-CoA + L-Glutamate <=> CoA + N-Acetyl-L-glutamate (R00259, EC 2.3.1.1). Catalysed by amino-acid N-acetyltransferase: BWQ92_08750; glutamate N-acetyltransferase / amino-acid N-acetyltransferase: BWQ92_02540; N-acetylglutamate synthase: BWQ92_20400.
* N-Acetyl-L-glutamate <=> N-Acetyl-L-glutamate 5-phosphate. ATP + N-Acetyl-L-glutamate <=> ADP + N-Acetyl-L-glutamate 5-phosphate (R02649, EC 2.7.2.8). Catalysed by acetylglutamate kinase: BWQ92_02535.
* Links L-2,4-Diaminobutanoate and 1,3-Diaminopropane. L-2,4-Diaminobutanoate <=> 1,3-Diaminopropane + CO2 (R07650, EC 4.1.1.86). Catalysed by L-2,4-diaminobutyrate decarboxylase: BWQ92_08320.
* Uroporphyrinogen I <=> Coproporphyrinogen I. Uroporphyrinogen I <=> Coproporphyrinogen I + 4 CO2 (R04972, EC 4.1.1.37). Catalysed by uroporphyrinogen decarboxylase: BWQ92_17535.
* Coproporphyrinogen III <=> Coproporphyrin III. Coproporphyrinogen III + 3 Oxygen <=> Coproporphyrin III + 3 Hydrogen peroxide (R04178, EC 1.3.3.15). Catalysed by protoporphyrinogen/coproporphyrinogen III oxidase: BWQ92_06255, BWQ92_17540.
* Protoporphyrin <=> Magnesium protoporphyrin. ATP + Protoporphyrin + Magnesium cation + H2O <=> ADP + Orthophosphate + Magnesium protoporphyrin + 2 H+ (R03877, EC 6.6.1.1). Catalysed by magnesium chelatase subunit I: BWQ92_12990.
* Heme <=> Heme O. Heme + H2O + trans,trans-Farnesyl diphosphate <=> Heme O + Diphosphate (R07411, EC 2.5.1.141). Catalysed by heme o synthase: BWQ92_21795.
* Heme O <=> Heme A. Heme O + H2O + 2 Acceptor <=> Heme A + 2 Reduced acceptor (R07412, EC 1.17.99.9). Catalysed by heme a synthase: BWQ92_21790.
* 3-Phospho-D-glycerate <=> 3-Phospho-D-glyceroyl phosphate. ATP + 3-Phospho-D-glycerate <=> ADP + 3-Phospho-D-glyceroyl phosphate (R01512, EC 2.7.2.3). Catalysed by phosphoglycerate kinase: BWQ92_21845.
* 3-Phospho-D-glycerate <=> 3-Phosphonooxypyruvate. 3-Phospho-D-glycerate + NAD+ <=> 3-Phosphonooxypyruvate + NADH + H+ (R01513, EC 1.1.1.95). Catalysed by D-3-phosphoglycerate dehydrogenase / 2-oxoglutarate reductase: BWQ92_18865.
* L-Serine <=> Pyruvate. L-Serine <=> Pyruvate + Ammonia (R00220, EC 4.3.1.17, 4.3.1.19). Catalysed by L-serine dehydratase: BWQ92_06155, BWQ92_09275, BWQ92_12780; threonine dehydratase: BWQ92_03970.
* L-Serine <=> O-Phospho-L-serine. O-Phospho-L-serine + H2O <=> L-Serine + Orthophosphate (R00582, EC 3.1.3.3). Catalysed by phosphoserine phosphatase: BWQ92_21370.
* O-Phospho-L-serine <=> 3-Phosphonooxypyruvate. O-Phospho-L-serine + 2-Oxoglutarate <=> 3-Phosphonooxypyruvate + L-Glutamate (R04173, EC 2.6.1.52). Catalysed by phosphoserine aminotransferase: BWQ92_06055.
* L-Serine <=> L-Cysteine. L-Serine + Hydrogen sulfide <=> L-Cysteine + H2O (R00891, EC 4.2.1.22). Catalysed by cystathionine beta-synthase: BWQ92_11835, BWQ92_16105.
* L-Serine <=> L-Cystathionine. L-Serine + L-Homocysteine <=> L-Cystathionine + H2O (R01290, EC 4.2.1.22). Catalysed by cystathionine beta-synthase: BWQ92_11835, BWQ92_16105.
* L-Homocysteine <=> L-Methionine. 5-Methyltetrahydrofolate + L-Homocysteine <=> Tetrahydrofolate + L-Methionine (R00946, EC 2.1.1.13). Catalysed by 5-methyltetrahydrofolate--homocysteine methyltransferase: BWQ92_12530.
* 2-(2'-Methylthio)ethylmalic acid <=> 3-(2'-Methylthio)ethylmalic acid (R08620, EC 4.2.1.170). Catalysed by 3-isopropylmalate/(R)-2-methylmalate dehydratase large subunit: BWQ92_18960.
* 2-Oxo-5-methylthiopentanoic acid <=> Homomethionine. 2-Oxo-5-methylthiopentanoic acid + L-Amino acid <=> Homomethionine + 2-Oxo acid (R08622, EC 2.6.1.-). Catalysed by branched-chain amino acid aminotransferase: BWQ92_18900.
* L-Homocysteine <=> L-Methionine. 5-Methyltetrahydropteroyltri-L-glutamate + L-Homocysteine <=> Tetrahydropteroyltri-L-glutamate + L-Methionine (R04405, EC 2.1.1.14). Catalysed by 5-methyltetrahydropteroyltriglutamate--homocysteine methyltransferase: BWQ92_20020.
* D-Glycerate <=> 2-Phospho-D-glycerate. D-Glycerate + ATP <=> 2-Phospho-D-glycerate + ADP (R08572, EC 2.7.1.165). Catalysed by glycerate 2-kinase: BWQ92_08950, BWQ92_12805, BWQ92_21190.
* 2-Phospho-D-glycerate <=> Phosphoenolpyruvate. 2-Phospho-D-glycerate <=> Phosphoenolpyruvate + H2O (R00658, EC 4.2.1.11). Catalysed by enolase 1/2/3: BWQ92_04070.
* 2-Phospho-D-glycerate <=> 3-Phospho-D-glycerate (R01518, EC 5.4.2.11). Catalysed by 2,3-bisphosphoglycerate-dependent phosphoglycerate mutase: BWQ92_06780.
* Ammonia <=> L-Glutamine. L-Glutamine + H2O <=> L-Glutamate + Ammonia (R00256, EC 3.5.1.2, 6.3.5.5). Catalysed by carbamoyl-phosphate synthase large subunit: carB; carbamoyl-phosphate synthase small subunit: BWQ92_20550; phosphoribosylformylglycinamidine synthase subunit PurQ / glutaminase: BWQ92_07555.
* L-Proline <=> (S)-1-Pyrroline-5-carboxylate. L-Proline + NAD+ <=> (S)-1-Pyrroline-5-carboxylate + NADH + H+ (R01248, EC 1.5.1.2). Catalysed by pyrroline-5-carboxylate reductase: BWQ92_14240, BWQ92_21670.
* L-Proline <=> (S)-1-Pyrroline-5-carboxylate. L-Proline + NADP+ <=> (S)-1-Pyrroline-5-carboxylate + NADPH + H+ (R01251, EC 1.5.1.2). Catalysed by pyrroline-5-carboxylate reductase: BWQ92_14240, BWQ92_21670.
* L-Proline <=> (S)-1-Pyrroline-5-carboxylate. L-Proline + Quinone <=> (S)-1-Pyrroline-5-carboxylate + Hydroquinone (R01253, EC 1.5.5.2). Catalysed by RHH-type transcriptional regulator, proline utilization regulon repressor / proline dehydrogenase / delta 1-pyrroline-5-carboxylate dehydrogenase: BWQ92_11660.
* ATP + Glycerol <=> ADP + sn-Glycerol 3-phosphate (R00847, EC 2.7.1.30). Catalysed by glycerol kinase: BWQ92_20635.
* Links sn-Glycerol 3-phosphate and Glycerol. sn-Glycerol 3-phosphate + H2O <=> Glycerol + Orthophosphate (R00841, EC 3.1.3.21). Catalysed by glycerol-1-phosphatase: BWQ92_02440.
* Phosphatidate <=> CDP-diacylglycerol. CTP + Phosphatidate <=> Diphosphate + CDP-diacylglycerol (R01799, EC 2.7.7.41). Catalysed by phosphatidate cytidylyltransferase: BWQ92_03115.
* Phosphatidate <=> 1-Acyl-sn-glycerol 3-phosphate. Phosphatidate + CoA <=> 1-Acyl-sn-glycerol 3-phosphate + Acyl-CoA (R02241, EC 2.3.1.51). Catalysed by 1-acyl-sn-glycerol-3-phosphate acyltransferase: BWQ92_02240, BWQ92_02325, BWQ92_18975, BWQ92_21880.
* Phosphatidylcholine <=> 1,2-Diacyl-sn-glycerol. Phosphatidylcholine + H2O <=> 1,2-Diacyl-sn-glycerol + Choline phosphate (R01312, EC 3.1.4.3). Catalysed by phospholipase C: BWQ92_00340.
* 1,2-Diacyl-sn-glycerol <=> Phosphatidate. ATP + 1,2-Diacyl-sn-glycerol <=> ADP + Phosphatidate (R02240, EC 2.7.1.107). Catalysed by diacylglycerol kinase (ATP): BWQ92_00210, BWQ92_08885, BWQ92_10910, BWQ92_21645, BWQ92_22830.
* Phosphatidylethanolamine <=> 1,2-Diacyl-sn-glycerol. Phosphatidylethanolamine + H2O <=> 1,2-Diacyl-sn-glycerol + Ethanolamine phosphate (R02052, EC 3.1.4.3). Catalysed by phospholipase C: BWQ92_00340.
* ADP <=> ATP. ATP + NDP <=> ADP + Nucleoside triphosphate (R00331, EC 2.7.4.6). Catalysed by nucleoside-diphosphate kinase: BWQ92_19905.
* L-Glutamate 5-semialdehyde <=> L-Glutamyl 5-phosphate. L-Glutamate 5-semialdehyde + Orthophosphate + NADP+ <=> L-Glutamyl 5-phosphate + NADPH + H+ (R03313, EC 1.2.1.41). Catalysed by glutamate-5-semialdehyde dehydrogenase: BWQ92_19945.
* N-Acetyl-L-glutamate 5-semialdehyde <=> N-Acetyl-L-glutamate 5-phosphate. N-Acetyl-L-glutamate 5-semialdehyde + Orthophosphate + NADP+ <=> N-Acetyl-L-glutamate 5-phosphate + NADPH + H+ (R03443, EC 1.2.1.38). Catalysed by N-acetyl-gamma-glutamyl-phosphate reductase: BWQ92_02545.
* N-Methylputrescine <=> 1-Methylpyrrolinium. N-Methylputrescine + Oxygen + H+ <=> 1-Methylpyrrolinium + Hydrogen peroxide + Ammonia (R04027, EC 1.4.3.21). Catalysed by primary-amine oxidase: BWQ92_06390, BWQ92_08605.
* sn-Glycerol 3-phosphate <=> Glycerone phosphate. sn-Glycerol 3-phosphate + NAD+ <=> Glycerone phosphate + NADH + H+ (R00842, EC 1.1.1.94). Catalysed by glycerol-3-phosphate dehydrogenase (NAD(P)+): BWQ92_18980.
